Glycolysis / Gluconeogenesis in an organism or community that the file does not name
Subsystem of mbry_add_from_modelseeddrf_1 (xinlia/BuildGEM), a genome-scale metabolic model of an organism or community that the file does not name. It holds 27 reactions and 25 genes.
The model file names no subsystems; reactions are grouped by the subsystem or pathway that their identifiers have in BiGG, VMH, KEGG or MetaCyc, so a group may be only a fragment of its pathway.

- ATP + Oxaloacetate → ADP + CO2 + Phosphoenolpyruvate in the cytosol. ATP:oxaloacetate carboxy-lyase (transphosphorylating;phosphoenolpyruvate-forming) (EC 4.1.1.49), encoded by B1812_RS18940.
- ADP + Phosphoenolpyruvate + H+ → ATP + Pyruvate in the cytosol. ATP:pyruvate 2-O-phosphotransferase (EC 2.7.1.40), encoded by B1812_RS06745.
- NAD + L-Lactate ⇌ NADH + Pyruvate + H+ in the cytosol. (S)-Lactate:NAD+ oxidoreductase (EC 1.1.1.27), encoded by B1812_RS07210.
- Pyruvate + TPP + H+ → CO2 + 2-Hydroxyethyl-ThPP in the cytosol. pyruvate:thiamin diphosphate acetaldehydetransferase (decarboxylating) (EC 1.2.4.1, 2.2.1.6, 4.1.1.1), encoded by (B1812_RS19865 and B1812_RS19855) or (B1812_RS18115 and B1812_RS18120).
- Lipoamide + 2-Hydroxyethyl-ThPP → TPP + S-Acetyldihydrolipoamide in the cytosol. 2-(alpha-Hydroxyethyl)thiamine diphosphate:lipoamide (EC 1.2.4.1), encoded by B1812_RS18115 and B1812_RS18120.
- CoA + S-Acetyldihydrolipoamide → Acetyl-CoA + Dihydrolipoamide in the cytosol. acetyl-CoA:enzyme N6-(dihydrolipoyl)lysine S-acetyltransferase (EC 2.3.1.12), encoded by B1812_RS10410.
- 2-Phospho-D-glycerate ⇌ H2O + Phosphoenolpyruvate in the cytosol. 2-phospho-D-glycerate hydro-lyase (phosphoenolpyruvate-forming) (EC 4.2.1.11), encoded by B1812_RS09990.
- 2-Phospho-D-glycerate ⇌ 3-Phosphoglycerate in the cytosol. 2-Phospho-D-glycerate 2,3-phosphomutase (EC 5.4.2.1, 5.4.2.11, 5.4.2.12), encoded by B1812_RS08610.
- ATP + 3-Phosphoglycerate ⇌ ADP + 1,3-Bisphospho-D-glycerate in the cytosol. ATP:3-phospho-D-glycerate 1-phosphotransferase (EC 2.7.2.3), encoded by B1812_RS12255.
- NAD + Phosphate + Glyceraldehyde3-phosphate ⇌ NADH + H+ + 1,3-Bisphospho-D-glycerate in the cytosol. D-Glyceraldehyde-3-phosphate:NAD+ oxidoreductase(phosphorylating) (EC 1.2.1.12, 1.2.1.59), encoded by B1812_RS12240.
- NADPH + H+ + 1,3-Bisphospho-D-glycerate → NADP + Phosphate + Glyceraldehyde3-phosphate in the cytosol. D-Glyceraldehyde-3-phosphate:NADP+ oxidoreductase(phosphorylating) (EC 1.2.1.13, 1.2.1.59), encoded by B1812_RS12240.
- Glyceraldehyde3-phosphate ⇌ Glycerone-phosphate in the cytosol. D-glyceraldehyde-3-phosphate aldose-ketose-isomerase (EC 5.3.1.1), encoded by B1812_RS03470.
- 1,6-di-O-phosphonato-beta-D-fructofuranose ⇌ Glycerone-phosphate + Glyceraldehyde3-phosphate in the cytosol. beta-D-fructose-1,6-bisphosphate D-glyceraldehyde-3-phosphate-lyase (glycerone-phosphate-forming) (EC 4.1.2.13), no gene assigned.
- NAD + Ethanol ⇌ NADH + H+ + Acetaldehyde in the cytosol. Ethanol:NAD+ oxidoreductase (EC 1.1.1.1, 1.1.1.71), encoded by B1812_RS22650 and B1812_RS18230 and B1812_RS12810 and B1812_RS03375.
- H2O + NAD + Acetaldehyde → NADH + Acetate + 2 H+ in the cytosol. Acetaldehyde:NAD+ oxidoreductase (EC 1.2.1.3, 1.2.1.5), encoded by B1812_RS13395 and B1812_RS07050 and B1812_RS01610.
- ATP + CoA + Acetate → PPi + AMP + Acetyl-CoA + H+ in the cytosol. Acetate:CoA ligase (AMP-forming) (EC 6.2.1.1), encoded by B1812_RS11525 and B1812_RS10600.
- H2O + NADP + Acetaldehyde → NADPH + Acetate + 2 H+ in the cytosol. Acetaldehyde:NADP+ oxidoreductase (EC 1.2.1.3, 1.2.1.4, 1.2.1.5), encoded by B1812_RS09080.
- NADP + Ethanol ⇌ NADPH + H+ + Acetaldehyde in the cytosol. Ethanol:NADP+ oxidoreductase (EC 1.1.1.2, 1.1.1.71), no gene assigned.
- 2 Cytochrome cL + Ethanol ⇌ 2 Ferrocytochrome cL + Acetaldehyde in the cytosol. ethanol:cytochrome c oxidoreductase (EC 1.1.2.7), no gene assigned.
- Glucose-1-phosphate ⇌ D-glucose-6-phosphate in the cytosol. alpha-D-Glucose 1-phosphate 1,6-phosphomutase (EC 5.4.2.2, 5.4.2.5), no gene assigned.
- D-glucose-6-phosphate ⇌ beta-D-Glucose 6-phosphate in the cytosol. alpha-D-Glucose 6-phosphate ketol-isomerase (EC 5.1.3.15, 5.3.1.9), no gene assigned.
- beta-D-Glucose 6-phosphate ⇌ D-fructose-6-phosphate in the cytosol. beta-D-Glucose 6-phosphate ketol-isomerase (EC 5.3.1.9), encoded by B1812_RS03170 and B1812_RS07685.
- beta-D-Glucose + ATP → ADP + H+ + beta-D-Glucose 6-phosphate in the cytosol. ATP:beta-D-glucose 6-phosphotransferase (EC 2.7.1.1, 2.7.1.2), no gene assigned.
- ALPHA-D-GLUCOSE + ATP → ADP + H+ + 6-O-phosphonato-alpha-D-glucopyranose in the cytosol. ATP:alpha-D-glucose 6-phosphotransferase (EC 2.7.1.1, 2.7.1.2), no gene assigned.
- 6-O-phosphonato-alpha-D-glucopyranose ⇌ 6-O-phosphonato-beta-D-fructofuranose in the cytosol. alpha-D-Glucose 6-phosphate ketol-isomerase (EC 5.3.1.9), no gene assigned.
- 6-O-phosphonato-beta-D-fructofuranose + ATP → ADP + H+ + 1,6-di-O-phosphonato-beta-D-fructofuranose in the cytosol. ATP:D-fructose-6-phosphate 1-phosphotransferase (EC 2.7.1.11), no gene assigned.
- Dihydrolipoamide-E + NAD ⇌ Enzyme N6-(lipoyl)lysine + NADH + H+ in the cytosol. enzyme N6-(dihydrolipoyl)lysine:NAD+ oxidoreductase (EC 1.8.1.4), no gene assigned.

Genes: B1812_RS18940, B1812_RS18115, B1812_RS18120, B1812_RS06745, B1812_RS12240, B1812_RS13395, B1812_RS07050, B1812_RS01610, B1812_RS03170, B1812_RS07685, B1812_RS07210, B1812_RS03470, B1812_RS10410, B1812_RS12255, B1812_RS08610, B1812_RS22650, B1812_RS18230, B1812_RS12810, B1812_RS03375, B1812_RS19865, B1812_RS19855, B1812_RS09990, B1812_RS11525, B1812_RS10600, B1812_RS09080